SRR9275310.asm1 (Gibbons-Lab/2021_microbiome_course_data): Terpenoid backbone biosynthesis
Organism: an organism or community that the file does not name
3 reactions and 3 genes.
The model file names no subsystems; reactions are grouped by the subsystem or pathway that their identifiers have in BiGG, VMH, KEGG or MetaCyc, so a group may be only a fragment of its pathway.

1. Geranylgeranyltranstransferase, EC 2.5.1.81
   Geranylgeranyl diphosphate + Isopentenyl diphosphate -> All trans Pentaprenyl diphosphate + Diphosphate  (cytosol)
   Genes: k141_160_159 or k141_373_57

2. Trans pentaprenyltranstransferase, EC 2.5.1.-
   Isopentenyl diphosphate + All trans Pentaprenyl diphosphate -> All trans Hexaprenyl diphosphate + Diphosphate  (cytosol)
   Genes: k141_160_159

3. 2C-methyl-D-erythritol 2,4 cyclodiphosphate dehydratase
   2-C-methyl-D-erythritol 2,4-cyclodiphosphate + NADPH -> 1-hydroxy-2-methyl-2-(E)-butenyl 4-diphosphate + H2O + NADP+  (cytosol)
   Genes: k141_868_20